Folate metabolism in Salmonella enterica subsp enterica serovar Montevideo str CT 02035278
Subsystem of AGORA2 Salmonella enterica subsp enterica serovar Montevideo str CT 02035278, a genome-scale metabolic model of Salmonella enterica subsp enterica serovar Montevideo str CT 02035278, version 2.01. It holds 23 reactions and 17 genes.

- chorismate + L-glutamine => 4-amino-4-deoxychorismate + L-glutamate in the cytosol. 4-amino-4-deoxychorismate synthase (EC 2.6.1.85), encoded by 984240.3.1066_21.peg or 984240.3.510_22.peg. MetaNetX MNXR30623.
- 4-amino-4-deoxychorismate => 4-Aminobenzoate + H+ + Pyruvate in the cytosol. 4-aminobenzoate synthase (EC 4.1.3.38), encoded by 984240.3.478.peg. MetaNetX MNXR467.
- 2-Amino-4-hydroxy-6-hydroxymethyl-7,8-dihydropteridine + 4-Aminobenzoate => Dihydropteroate + H2O in the cytosol. dihydropteroate synthase (EC 2.5.1.15), encoded by SEEM5278_RS30955. MetaNetX MNXR1587.
- ATP + Dihydropteroate + L-glutamate => ADP + 7,8-Dihydrofolate + H+ + phosphate in the cytosol. dihydrofolate synthase (EC 6.3.2.12), encoded by 984240.3.254_11_19.peg. MetaNetX MNXR32670.
- 7,8-Dihydrofolate + NADP+ <=> Folate + NADPH in the cytosol. dihydrofolate reductase (EC 1.5.1.3), encoded by SEEM5278_RS28975. MetaNetX MNXR2269.
- 7,8-Dihydrofolate + H+ + NADPH <=> NADP+ + 5,6,7,8-Tetrahydrofolate in the cytosol. Dihydrofolate Reductase (EC 1.5.1.3), encoded by 984240.3.791_12.peg. Rhea 15012; KEGG R00939; MetaNetX MNXR97401.
- ATP + L-glutamate + 5,6,7,8-Tetrahydrofolate => ADP + H+ + phosphate + Tetrahydrofolyl-[Glu](2) in the cytosol. TetrahydrofolateL-glutamate gamma-ligase (ADP-forming) (EC 6.3.2.17), encoded by 984240.3.254_11_19.peg. MetaNetX MNXR82872.
- 2-Amino-4-hydroxy-6-hydroxymethyl-7,8-dihydropteridine diphosphate + 4-Aminobenzoate => Dihydropteroate + Diphosphate in the cytosol. dihydropteroate synthase (EC 2.5.1.15), encoded by 984240.3.1238.peg. MetaNetX MNXR69004.
- 10-Formyltetrahydrofolate + ATP + 4 L-glutamate => 10-formyltetrahydrofolate-[Glu](5) + ADP + 3 H2O + H+ + phosphate in the cytosol. Folylpolyglutamate Synthetase (10Fthf) (EC 6.3.2.17), encoded by SEEM5278_RS26510 and SEEM5278_RS26510. MetaNetX MNXR81305.
- meso-2,6-Diaminoheptanedioate + H2O + NADP+ <=> H+ + L-2-Amino-6-oxopimelate + NADPH + Ammonium in the cytosol. Meso-diaminopimelate D-dehydrogenase (EC 1.4.1.16), encoded by 984240.3.1919.peg. MetaNetX MNXR93769.
- 7,8-dihydroneopterin 3-triphosphate(4-) + H2O => Dihydroneopterin monophosphate + H+ + Diphosphate in the cytosol. Dihydroneopterin triphosphate pyrophosphatase (EC 3.6.1.-), no gene assigned. MetaNetX MNXR1717.
- Dihydroneopterin monophosphate + H2O => Dihydroneopterin + phosphate in the cytosol. Dihydroneopterin monophosphate dephosphorylase (EC 3.6.1.-), no gene assigned. MetaNetX MNXR1716.
- Dihydroneopterin => 2-Amino-4-hydroxy-6-hydroxymethyl-7,8-dihydropteridine + glycolaldehyde in the cytosol. dihydroneopterin aldolase (EC 4.1.2.25), encoded by 984240.3.2482_7.peg. MetaNetX MNXR1567.
- 2-Amino-4-hydroxy-6-hydroxymethyl-7,8-dihydropteridine + ATP => 2-Amino-4-hydroxy-6-hydroxymethyl-7,8-dihydropteridine diphosphate + AMP + H+ in the cytosol. 2-amino-4-hydroxy-6-hydroxymethyldihydropteridine diphosphokinase (EC 2.7.6.3), encoded by 984240.3.3114.peg. MetaNetX MNXR55638.
- 5-formyltetrahydrofolate(2-) + ATP => ADP + 5,10-Methenyltetrahydrofolate + phosphate in the cytosol. 5-Formethyltetrahydrofolate Cyclo-Ligase (EC 6.3.3.2), encoded by SEEM5278_RS38180. Rhea 10491; KEGG R02301; MetaNetX MNXR99668.
- H2O + 5,10-Methenyltetrahydrofolate <=> 10-Formyltetrahydrofolate + H+ in the cytosol. Methenyltetrahydrofolate Cyclohydrolase (EC 3.5.4.9), encoded by SEEM5278_RS36980 and SEEM5278_RS36980. Rhea 23703; KEGG R01655; MetaNetX MNXR101748.
- 10-Formyltetrahydrofolate + H2O => Formate + H+ + 5,6,7,8-Tetrahydrofolate in the cytosol. formyltetrahydrofolate deformylase (EC 3.5.1.10), encoded by SEEM5278_RS33040. MetaNetX MNXR2317.
- 5,10-Methylenetetrahydrofolate + NADP+ <=> 5,10-Methenyltetrahydrofolate + NADPH in the cytosol. Methylenetetrahydrofolate Dehydrogenase (NADP) (EC 1.5.1.5), encoded by SEEM5278_RS36980 and SEEM5278_RS36980. Rhea 22815; KEGG R01220; MetaNetX MNXR101749.
- 5-Methyltetrahydrofolate + NADP+ <=> 2 H+ + 5,10-Methylenetetrahydrofolate + NADPH in the cytosol. methylenetetrahydrofolate reductase NADPH2 (EC 1.5.1.20), encoded by SEEM5278_RS41925. MetaNetX MNXR3645.
- GTP + H2O => Formamidopyrimidine nucleoside triphosphate in the cytosol. GTP 7, 8-8, 9-Dihydrolase (EC 3.5.4.16), encoded by SEEM5278_RS27950. MetaNetX MNXR2834.
- Formamidopyrimidine nucleoside triphosphate + H2O => 2,5-Diaminopyrimidine nucleoside triphosphate + Formate + H+ in the cytosol. Formamidopyrimidine Nucleoside Triphosphate 7, 8-8, 9-Dihydrolase (EC 3.5.4.16), encoded by SEEM5278_RS27950. MetaNetX MNXR85297.
- 2,5-Diaminopyrimidine nucleoside triphosphate => 2,5-Diamino-6-(5-triphosphoryl-3,4-trihydroxy-2-oxopentyl)- amino-4-oxopyrimidine in the cytosol. GTP 7, 8-8, 9-Dihydrolase (EC 3.5.4.16), encoded by SEEM5278_RS27950. MetaNetX MNXR74388.
- 7,8-dihydroneopterin 3-triphosphate(4-) + H2O => 2,5-Diamino-6-(5-triphosphoryl-3,4-trihydroxy-2-oxopentyl)- amino-4-oxopyrimidine in the cytosol. 2-Amino-4-Hydroxy-6- (Erythro-1, 2, 3-Trihydroxypropyl) Dihydropteridine Triphosphate 7, 8-8, 9-Dihydrolase (EC 3.5.4.16), encoded by SEEM5278_RS27950. MetaNetX MNXR74304.

Genes: 984240.3.478.peg, 984240.3.1066_21.peg, 984240.3.510_22.peg, 984240.3.1919.peg, SEEM5278_RS28975, 984240.3.791_12.peg, 984240.3.254_11_19.peg, 984240.3.2482_7.peg, SEEM5278_RS30955, 984240.3.1238.peg, SEEM5278_RS26510, SEEM5278_RS38180, SEEM5278_RS33040, 984240.3.3114.peg, SEEM5278_RS41925, SEEM5278_RS36980, SEEM5278_RS27950